One subsystem of AGORA2 Shigella flexneri K 272, a genome-scale metabolic model of Shigella flexneri K 272, version 2.01: 180 reactions and 2 genes.

1. 1-hydroxy S-ibuprofen beta-glucuronidase
   1-hydroxy S-ibuprofen-glucuronide + H2O → 1-hydroxy S-ibuprofen + D-glucuronate + H+  (cytosol)
   Genes: 766148.3.2310_56.peg

2. 1-OH-midazolam-glucuronide beta-glucuronidase
   1-OH-midazolam-glucuronide + H2O → 1-OH-midazolam + D-glucuronate  (cytosol)
   Genes: 766148.3.2310_56.peg

3. 2-hydroxy-atorvastatin-acyl-glucuronide beta-glucuronidase
   2-hydroxy-atorvastatin-acyl-glucuronide + H2O → 2-hydroxy-atorvastatin-acid / ortho-hydroxy-atorvastatin acid + D-glucuronate + H+  (cytosol)
   Genes: 766148.3.2310_56.peg

4. 2-hydroxy-atorvastatin-lactone-glucuronide beta-glucuronidase
   2-hydroxy-atorvastatin-lactone-glucuronide + H2O → 2-hydroxy-atorvastatin-lactone / ortho-hydroxy-atorvastatin lactone + D-glucuronate  (cytosol)
   Genes: 766148.3.2310_56.peg

5. 2-hydroxy-S-ibuprofen beta-glucuronidase
   2-hydroxy S-ibuprofen-glucuronide + H2O → 2-hydroxy-S-ibuprofen + D-glucuronate + H+  (cytosol)
   Genes: 766148.3.2310_56.peg

6. 2-Hydroxy Carbamazepine Glucuronide beta-glucuronidase
   2-Hydroxy Carbamazepine Glucuronide + H2O → 2-Hydroxycarbamazepine + D-glucuronate  (cytosol)
   Genes: 766148.3.2310_56.peg

7. 2-Hydroxymetronidazole Glucuronide beta-glucuronidase
   2-Hydroxymetronidazole Glucuronide + H2O → 2-Hydroxymetronidazole + D-glucuronate  (cytosol)
   Genes: 766148.3.2310_56.peg

8. 3-hydroxy S-ibuprofen beta-glucuronidase
   3-hydroxy S-ibuprofen-glucuronide + H2O → 3-hydroxy S-ibuprofen + D-glucuronate + H+  (cytosol)
   Genes: 766148.3.2310_56.peg

9. 3-Hydroxy Carbamazepine Glucuronide beta-glucuronidase
   3-Hydroxy Carbamazepine Glucuronide + H2O → 3-Hydroxycarbamazepine + D-glucuronate  (cytosol)
   Genes: 766148.3.2310_56.peg

10. 3-Hydroxydesloratadine Glucuronide beta-glucuronidase
   3-Hydroxydesloratadine Glucuronide + H2O → 3-Hydroxydesloratadine + D-glucuronate  (cytosol)
   Genes: 766148.3.2310_56.peg

11. 3-Hydroxy N-Desethylamiodarone Glucuronide (3-Hydroxy_MDEA_Glc) (M15) beta-glucuronidase
   3-Hydroxy N-Desethylamiodarone Glucuronide (3-Hydroxy_MDEA_Glc) (M15) + H2O → 3-Hydroxy N-Desethylamiodarone (3-Hydroxy_MDEA) (M8) + D-glucuronate  (cytosol)
   Genes: 766148.3.2310_56.peg

12. 3-Hydroxymorphinan O-Glucuronide beta-glucuronidase
   3-Hydroxymorphinan O-Glucuronide + H2O → 3-Hydroxymorphinan + D-glucuronate  (cytosol)
   Genes: 766148.3.2310_56.peg

13. 4-Dehydroxytempol 1-O-Glucuronide beta-glucuronidase
   4-Dehydroxytempol 1-O-Glucuronide + H2O → 4-Dehydroxytempol + D-glucuronate + H+  (cytosol)
   Genes: 766148.3.2310_56.peg

14. 4-OH-midazolam-glucuronide beta-glucuronidase
   4-OH-midazolam-glucuronide + H2O → 4-OH-midazolam + D-glucuronate  (cytosol)
   Genes: 766148.3.2310_56.peg

15. 4-Hydroxydiclofenac Glucuronide beta-glucuronidase
   4-Hydroxydiclofenac Glucuronide + H2O → 4-Hydroxydiclofenac + D-glucuronate + H+  (cytosol)
   Genes: 766148.3.2310_56.peg

16. 4-Hydroxybenzyl Ketoprofen Glucuronide beta-glucuronidase
   4-Hydroxybenzyl Ketoprofen Glucuronide + H2O → 4-Hydroxybenzyl Ketoprofen + D-glucuronate + H+  (cytosol)
   Genes: 766148.3.2310_56.peg

17. 4-Hydroxy Levamisole Glucuronide beta-glucuronidase
   4-Hydroxy Levamisole Glucuronide + H2O → 4-Hydroxy Levamisole (M1) + D-glucuronate  (cytosol)
   Genes: 766148.3.2310_56.peg

18. 4-Hydroxymethamphetamine Glucuronide beta-glucuronidase
   4-Hydroxymethamphetamine Glucuronide + H2O → 4-Hydroxymethamphetamine + D-glucuronate + H+  (cytosol)
   Genes: 766148.3.2310_56.peg

19. 4-Hydroxypropranolol Glucuronide beta-glucuronidase
   4-Hydroxypropranolol Glucuronide + H2O → 4-Hydroxypropanolol + D-glucuronate  (cytosol)
   Genes: 766148.3.2310_56.peg

20. 4-Hydroxy Triazolam Glucuronide beta-glucuronidase
   4-Hydroxy Triazolam Glucuronide + H2O → 4-Hydroxytriazolam + D-glucuronate  (cytosol)
   Genes: 766148.3.2310_56.peg

21. 4-Hydroxyvoriconazole Glucuronide beta-glucuronidase
   4-Hydroxyvoriconazole Glucuronide + H2O → 4-Hydroxyvoriconazole + D-glucuronate + H+  (cytosol)
   Genes: 766148.3.2310_56.peg

22. Dihydrouracil Dehydrogenase (NADP) (5,6-dihydro-fluorouracil)
   5,6-Dihydro-5-fluorouracil + NADP+ ⇌ 5-Fluorouracil + H+ + NADPH  (cytosol)
   Genes: 766148.3.2902_36.peg

23. 5-hydroxy-fluvastatin-glucuronide beta-glucuronidase
   5-hydroxy-fluvastatin-glucuronide + H2O → 5-hydroxy-fluvastatin + D-glucuronate  (cytosol)
   Genes: 766148.3.2310_56.peg

24. 5-Hydroxy-Sulfapyridine-O-Glucuronide beta-glucuronidase
   5-Hydroxy-Sulfapyridine-O-Glucuronide + H2O → 5-Hydroxy-Sulfapyridine + D-glucuronate + H+  (cytosol)
   Genes: 766148.3.2310_56.peg

25. 6-beta-OH-gliclazide-glucuronide beta-glucuronidase
   6-beta-OH-gliclazide-glucuronide + H2O → 6-beta-OH-gliclazide + D-glucuronate  (cytosol)
   Genes: 766148.3.2310_56.peg

26. 6-hydroxy-fluvastatin-glucuronide beta-glucuronidase
   6-hydroxy-fluvastatin-glucuronide + H2O → 6-hydroxy-fluvastatin + D-glucuronate  (cytosol)
   Genes: 766148.3.2310_56.peg

27. 7-beta-OH-gliclazide beta-glucuronidase
   7-beta-OH-gliclazide-glucuronide + H2O → 7-beta-OH-gliclazide + D-glucuronate  (cytosol)
   Genes: 766148.3.2310_56.peg

28. 7-hydroxy-Efavirenz Glucuronide beta-glucuronidase
   7-hydroxy-Efavirenz Glucuronide + H2O → 7-hydroxy-Efavirenz + D-glucuronate + H+  (cytosol)
   Genes: 766148.3.2310_56.peg

29. 8 14-Dihydroxyefavirenz Glucuronide beta-glucuronidase
   8,14-Dihydroxyefavirenz Glucuronide + H2O → 8,14-Dihydroxyefavirenz + D-glucuronate + H+  (cytosol)
   Genes: 766148.3.2310_56.peg

30. 8-hydroxy-Efavirenz Glucuronide beta-glucuronidase
   8-hydroxy-Efavirenz Glucuronide + H2O → 8-hydroxy-Efavirenz + D-glucuronate + H+  (cytosol)
   Genes: 766148.3.2310_56.peg

31. Acetaminophen glucuronide beta-glucuronidase
   Acetaminophen glucuronide + H2O → acetaminophen/ paracetamol + D-glucuronate  (cytosol)
   Genes: 766148.3.2310_56.peg

32. Acetaminophen Glucuronide beta-glucuronidase
   Acetaminophen Glucuronide + H2O → acetaminophen/ paracetamol + D-glucuronate  (cytosol)
   Genes: 766148.3.2310_56.peg

33. Acetyl 4-Aminobenzoylglycine Glucuronide beta-glucuronidase
   Acetyl 4-Aminobenzoylglycine Glucuronide + H2O → Acetyl 4-Aminobenzoylglycine + D-glucuronate  (cytosol)
   Genes: 766148.3.2310_56.peg

34. Glycerone Phosphate Phosphohydrolase (Fostamatinib), periplasmatic
   O2 [periplasm] + R788 (Fostamatinib) [periplasm] → CO2 [periplasm] + H+ [cytosol] + phosphate [cytosol] + R406 [periplasm]

35. 4-Hydroxyalprazolam Glucuronide beta-glucuronidase
   4-Hydroxyalprazolam Glucuronide + H2O → 4-Hydroxyalprazolam + D-glucuronate  (cytosol)
   Genes: 766148.3.2310_56.peg

36. Alpha-Hydroxyalprazolam Glucuronide beta-glucuronidase
   Alpha-Hydroxyalprazolam Glucuronide + H2O → Alpha-Hydroxyalprazolam + D-glucuronate  (cytosol)
   Genes: 766148.3.2310_56.peg

37. Desmethylalfentanil Glucuronide (AM14 Glucuronide) beta-glucuronidase
   Desmethylalfentanil Glucuronide (AM14 Glucuronide) + H2O → Desmethylalfentanil (AM14) + D-glucuronate + H+  (cytosol)
   Genes: 766148.3.2310_56.peg

38. AM1c-glucuronide (cyclosporine) beta-glucuronidase
   AM1c-glucuronide (cyclosporine) + H2O → AM1c (cyclosporine) + D-glucuronate  (cytosol)
   Genes: 766148.3.2310_56.peg

39. N-(4-Hydroxyphenyl)Propanamide Glucuronide (AM5 Glucuronide) beta-glucuronidase
   N-(4-Hydroxyphenyl)Propanamide Glucuronide (AM5 Glucuronide) + H2O → N-(4-Hydroxyphenyl)Propanamide (AM5) + D-glucuronate + H+  (cytosol)
   Genes: 766148.3.2310_56.peg

40. Desmethylnoralfentanil Glucuronide (AM6 Glucuronide) beta-glucuronidase
   Desmethylnoralfentanil Glucuronide (AM6 Glucuronide) + H2O → Desmethylnoralfentanil (AM6) + D-glucuronate + H+  (cytosol)
   Genes: 766148.3.2310_56.peg

41. Carboxylamiodarone Glucuronide (M19) beta-glucuronidase
   Carboxylamiodarone Glucuronide (M19) + H2O → Carboxylamiodarone (M12) + D-glucuronate + H+  (cytosol)
   Genes: 766148.3.2310_56.peg

42. Amiodarone Glucuronide (M16) beta-glucuronidase
   Amiodarone Glucuronide (M16) + H2O → Amiodarone + D-glucuronate + H+  (cytosol)
   Genes: 766148.3.2310_56.peg

43. Amantadine M6 Glucuronide beta-glucuronidase
   Amantadine M6 Glucuronide + H2O → Oxidation Product Of M3 M6 + D-glucuronate  (cytosol)
   Genes: 766148.3.2310_56.peg

44. 4-Aminobenzoylglycine Glucuronide beta-glucuronidase
   4-Aminobenzoylglycine Glucuronide + H2O → 4-Aminobenzoylglycine + D-glucuronate  (cytosol)
   Genes: 766148.3.2310_56.peg

45. atorvastatin-acyl-glucuronide / G2 beta-glucuronidase
   atorvastatin-acyl-glucuronide / G2 → atorvastatin-lactone + D-glucuronate  (cytosol)
   Genes: 766148.3.2310_56.peg

46. atorvastatin-ether-glucuronide -G1 beta-glucuronidase
   atorvastatin-ether-glucuronide -G1 + 2 H2O → atorvastatin-acid + 2 D-glucuronate  (cytosol)
   Genes: 766148.3.2310_56.peg

47. atorvastatin-lactone-ether-glucuronide / G3 beta-glucuronidase
   atorvastatin-lactone-ether-glucuronide / G3 + H2O → atorvastatin-lactone + D-glucuronate  (cytosol)
   Genes: 766148.3.2310_56.peg

48. Bis-(P-Hydroxy-Phenyl)-Pyridyl-2-Methane Glucuronide beta-glucuronidase
   Bis-(P-Hydroxy-Phenyl)-Pyridyl-2-Methane Glucuronide + H2O → (Bis-(P-Hydroxyphenyl)-Pyridyl-2-Methane + D-glucuronate + H+  (cytosol)
   Genes: 766148.3.2310_56.peg

49. BILR M10 beta-glucuronidase
   BILR M10 + H2O → BILR 355 + D-glucuronate + H+  (cytosol)
   Genes: 766148.3.2310_56.peg

50. BILR M12 beta-glucuronidase
   BILR M12 + H2O → BILR M7 + D-glucuronate + H+  (cytosol)
   Genes: 766148.3.2310_56.peg

51. BILR M15 beta-glucuronidase
   BILR M15 + H2O → BILR M14 + D-glucuronate + H+  (cytosol)
   Genes: 766148.3.2310_56.peg

52. BILR M16 beta-glucuronidase
   BILR M16 + H2O → BILR 355 + D-glucuronate + H+  (cytosol)
   Genes: 766148.3.2310_56.peg

53. Bosentan Glucuronide beta-glucuronidase
   Bosentan Glucuronide + H2O → Bosentan + D-glucuronate + H+  (cytosol)
   Genes: 766148.3.2310_56.peg

54. Benzoic Acid Glucuronide beta-glucuronidase
   Benzoic Acid Glucuronide + H2O → benzoate + D-glucuronate + H+  (cytosol)
   Genes: 766148.3.2310_56.peg

55. Chloramphenicol Microbiota nitroreduction, periplasmatic
   Chloramphenicol [periplasm] + H+ [cytosol] + NADPH [cytosol] ⇌ H2O [cytosol] + NADP+ [cytosol] + Nitrosochloramphenicol [periplasm]

56. S-carboxy ibuprofen beta-glucuronidase
   S-carboxy ibuprofen glucuronide + H2O → S-carboxy ibuprofen + D-glucuronate + H+  (cytosol)
   Genes: 766148.3.2310_56.peg

57. Carbamazepine Glucuronide beta-glucuronidase
   Carbamazepine Glucuronide + H2O → Carbamazepine + D-glucuronate  (cytosol)
   Genes: 766148.3.2310_56.peg

58. Cytochrome Cbb3 oxidase (Ubiquinol), periplasmatic
   4 H+ [cytosol] + 0.5 O2 [cytosol] + Ubiquinol-8 [cytosol] → H2O [cytosol] + 4 H+ [periplasm] + Ubiquinone-8 [cytosol]

59. CD6168 Glucuronide beta-glucuronidase
   CD6168 Glucuronide + H2O → CD6168 + D-glucuronate + 2 H+  (cytosol)
   Genes: 766148.3.2310_56.peg

60. Chloramphenicol 3-Glucuronide beta-glucuronidase
   Chloramphenicol 3-Glucuronide + H2O → Chloramphenicol + D-glucuronate  (cytosol)
   Genes: 766148.3.2310_56.peg

61. Carboxycelecoxib Glucuronide beta-glucuronidase
   Carboxycelecoxib Glucuronide + H2O → Carboxycelecoxib + D-glucuronate + H+  (cytosol)
   Genes: 766148.3.2310_56.peg

62. Celecoxib Glucuronide beta-glucuronidase
   Celecoxib Glucuronide + H2O → Celecoxib + D-glucuronate  (cytosol)
   Genes: 766148.3.2310_56.peg

63. Clopidogrel Acyl-Beta-D-Glucuronide beta-glucuronidase
   Clopidogrel Acyl-Beta-D-Glucuronide + H2O → Clopidogrel Carboxylic Acid + D-glucuronate  (cytosol)
   Genes: 766148.3.2310_56.peg

64. cerivastatin-M1-glucuronide beta-glucuronidase
   cerivastatin-M1-glucuronide + H2O → cerivastatin-M1 + D-glucuronate  (cytosol)
   Genes: 766148.3.2310_56.peg

65. cerivastatin-M23-glucuronide beta-glucuronidase
   cerivastatin-M23-glucuronide + H2O → cerivastatin-M23 + D-glucuronate  (cytosol)
   Genes: 766148.3.2310_56.peg

66. Clonazepam Microbiota nitroreduction, periplasmatic
   Clonazepam [periplasm] + 3 H+ [cytosol] + 3 NADPH [cytosol] ⇌ 7-Aminoclonazepam [periplasm] + 2 H2O [cytosol] + 3 NADP+ [cytosol]

67. Deaminated Amiodarone Glucuronide (M14) beta-glucuronidase
   Deaminated Amiodarone Glucuronide (M14) + H2O → Deaminated Amiodarone (M5) + D-glucuronate  (cytosol)
   Genes: 766148.3.2310_56.peg

68. Diclofenac Acyl Glucuronide beta-glucuronidase
   Diclofenac Acyl Glucuronide + H2O → Diclofenac + D-glucuronate + H+  (cytosol)
   Genes: 766148.3.2310_56.peg

69. Di-N-Desethylamiodarone Glucuronide Conjugate (DDEA_Glc) beta-glucuronidase
   Di-N-Desethylamiodarone Glucuronide Conjugate (DDEA_Glc) + H2O → Di-N-Desethylamiodarone (DDEA) + D-glucuronate  (cytosol)
   Genes: 766148.3.2310_56.peg

70. Desmethylastemozole Glucuronide beta-glucuronidase
   Desmethylastemozole Glucuronide + H2O → Desmethylastemizole + D-glucuronate  (cytosol)
   Genes: 766148.3.2310_56.peg

71. Digoxin 16-Glucuronide beta-glucuronidase
   Digoxin 16-Glucuronide + H2O → Digoxin + D-glucuronate + H+  (cytosol)
   Genes: 766148.3.2310_56.peg

72. Deleobuvir Glucuronide beta-glucuronidase
   Deleobuvir Glucuronide + H2O → Deleobuvir + D-glucuronate + 2 H+  (cytosol)
   Genes: 766148.3.2310_56.peg

73. Donepezil Metabolite M11 beta-glucuronidase
   Donepezil Metabolite M11 + H2O → 6-O-Desmethyldonepezil + D-glucuronate  (cytosol)
   Genes: 766148.3.2310_56.peg

74. Donepezil Metabolite M12 beta-glucuronidase
   Donepezil Metabolite M12 + H2O → 5-O-Desmethyl Donepezil + D-glucuronate  (cytosol)
   Genes: 766148.3.2310_56.peg

75. Donepezil Metabolite M13 beta-glucuronidase
   Donepezil Metabolite M13 + H2O → Donepezil Metabolite M9 + D-glucuronate  (cytosol)
   Genes: 766148.3.2310_56.peg

76. Donepezil Metabolite M14 beta-glucuronidase
   Donepezil Metabolite M14 + H2O → Donepezil Metabolite M9 + D-glucuronate  (cytosol)
   Genes: 766148.3.2310_56.peg

77. Etravarine Dihydroxylated Glucuronide beta-glucuronidase
   Etravarine Dihydroxylated Glucuronide + H2O → Etravarine Dihydroxylated (M4, M5, M6) + D-glucuronate + H+  (cytosol)
   Genes: 766148.3.2310_56.peg

78. Dihydroxyvoriconazole Glucuronide beta-glucuronidase
   Dihydroxyvoriconazole Glucuronide + H2O → Dihydroxyvoriconazole + D-glucuronate + H+  (cytosol)
   Genes: 766148.3.2310_56.peg

79. Dextrorphan O-Glucuronide beta-glucuronidase
   Dextrorphan O-Glucuronide + H2O → Dextrorphan + D-glucuronate + H+  (cytosol)
   Genes: 766148.3.2310_56.peg

80. Efavirenz Glucuronide beta-glucuronidase
   Efavirenz Glucuronide + H2O → Efavirenz + D-glucuronate + H+  (cytosol)
   Genes: 766148.3.2310_56.peg

81. Eltrombopag Glucuronide (M2) beta-glucuronidase
   Eltrombopag Glucuronide (M2) + H2O → Eltrombopag + D-glucuronate + H+  (cytosol)
   Genes: 766148.3.2310_56.peg

82. Eltrombopag M4 (Glucuronide Conjugate) beta-glucuronidase
   Eltrombopag M4 (Glucuronide Conjugate) + H2O → D-glucuronate + H+ + Sb_Y (Intermediate Of M4)  (cytosol)
   Genes: 766148.3.2310_56.peg

83. Estradiol-17-glucuronide beta-glucuronidase
   17beta-estradiol 3-glucosiduronic acid + H2O → Estradiol c + D-glucuronate + H+  (cytosol)
   Genes: 766148.3.2310_56.peg

84. Estriol-16-glucuronide beta-glucuronidase
   16-Glucuronide-estriol + H2O → Estriol c + D-glucuronate + H+  (cytosol)
   Genes: 766148.3.2310_56.peg

85. Estrone-3-glucuronide beta-glucuronidase
   estrone 3-glucosiduronic acid + H2O → Estrone cytosol + D-glucuronate + H+  (cytosol)
   Genes: 766148.3.2310_56.peg

86. Ezetimibe Glucuronide beta-glucuronidase
   Ezetimibe Glucuronide + H2O → Ezetimibe + D-glucuronate  (cytosol)
   Genes: 766148.3.2310_56.peg

87. fluvstatin-glucuronide beta-glucuronidase
   fluvstatin-glucuronide + H2O → fluvastatin + D-glucuronate  (cytosol)
   Genes: 766148.3.2310_56.peg

88. des-isopropyl-dihydro-fluvastatin-tetranor-glucuronide beta-glucuronidase
   des-isopropyl-dihydro-fluvastatin-tetranor-glucuronide + H2O → des-isopropyl-dihydro-fluvastatin-tetranor + D-glucuronate  (cytosol)
   Genes: 766148.3.2310_56.peg

89. Galantamine Glucuronide beta-glucuronidase
   Galantamine Glucuronide + H2O → D-glucuronate + Galantamine  (cytosol)
   Genes: 766148.3.2310_56.peg

90. Gemfibrozil 1-O-Beta-Glucuronide beta-glucuronidase
   Gemfibrozil 1-O-Beta-Glucuronide + H2O → D-glucuronate + Gemfibrozil + H+  (cytosol)
   Genes: 766148.3.2310_56.peg

91. M3 Glucuronide beta-glucuronidase
   M3 Glucuronide + H2O → D-glucuronate + Gemfibrozil M3 (Benzoic Acid Metabolite) + H+  (cytosol)
   Genes: 766148.3.2310_56.peg

92. M2 Glucuronide beta-glucuronidase
   M2 Glucuronide + H2O → D-glucuronate + Gemfibrozil M2 (Benzyl Alcohol Metabolite) + H+  (cytosol)
   Genes: 766148.3.2310_56.peg

93. M1 Glucuronide beta-glucuronidase
   M1 Glucuronide + H2O → D-glucuronate + Gemfibrozil M1 (4-Ring Hydroxylated Metabolite) + H+  (cytosol)
   Genes: 766148.3.2310_56.peg

94. glucuronide-thiomethyl-acetaminophen conjugate beta-glucuronidase
   glucuronide-thiomethyl-acetaminophen conjugate + H2O → D-glucuronate + thiomethyl-conjugate-acetaminophen  (cytosol)
   Genes: 766148.3.2310_56.peg

95. Hesperetin 3 7-Diglucuronide beta-glucuronidase
   H2O + Hesperetin 3,7-Diglucuronide → D-glucuronate + Hesperetin 7-O-Glucuronide (Aglycone Of Hesperidin)  (cytosol)
   Genes: 766148.3.2310_56.peg

96. Hesperetin 7-O-Glucuronide (Aglycone Of Hesperidin) beta-glucuronidase
   H2O + Hesperetin 7-O-Glucuronide (Aglycone Of Hesperidin) → D-glucuronate + Hesperetin  (cytosol)
   Genes: 766148.3.2310_56.peg

97. Hesperetin 3 7-Diglucuronide beta-glucuronidase
   H2O + Hesperetin 3,7-Diglucuronide → D-glucuronate + Hesperetin 3-O-Glucuronide (Aglycone Of Hesperidin)  (cytosol)
   Genes: 766148.3.2310_56.peg

98. Hesperetin 3-O-Glucuronide (Aglycone Of Hesperidin) beta-glucuronidase
   H2O + Hesperetin 3-O-Glucuronide (Aglycone Of Hesperidin) → D-glucuronate + Hesperetin  (cytosol)
   Genes: 766148.3.2310_56.peg

99. Hesperetin 3-O-Glucuronide 7-Sulfate beta-glucuronidase
   H2O + Hesperetin 3-O-Glucuronide 7-Sulfate → D-glucuronate + H+ + Hesperetin 7-O-Sulfate  (cytosol)
   Genes: 766148.3.2310_56.peg

100. Hesperetin 7-O-Glucuronide 3-Sulfate beta-glucuronidase
   H2O + Hesperetin 7-O-Glucuronide 3-Sulfate → D-glucuronate + H+ + Hesperetin 3-O-Sulfate  (cytosol)
   Genes: 766148.3.2310_56.peg

101. ibuprofen acyl glucuronide beta-glucuronidase
   H2O + ibuprofen acyl glucuronide → D-glucuronate + H+ + ibuprofen-S  (cytosol)
   Genes: 766148.3.2310_56.peg

102. Indomethacin Glucuronide beta-glucuronidase
   H2O + Indomethacin Glucuronide → D-glucuronate + H+ + Indomethacin  (cytosol)
   Genes: 766148.3.2310_56.peg

103. Indanyl Glucuronide M1 beta-glucuronidase
   H2O + Indanyl Glucuronide M1 → D-glucuronate + H+ + Indinavir  (cytosol)
   Genes: 766148.3.2310_56.peg

104. Isosorbide 5-Mononitrate 2-Beta-D-Glucuronide beta-glucuronidase
   H2O + Isosorbide 5-Mononitrate 2-Beta-D-Glucuronide → D-glucuronate + Isosorbide 5-Mononitrate  (cytosol)
   Genes: 766148.3.2310_56.peg

105. Ketoprofen Glucuronide beta-glucuronidase
   H2O + Ketoprofen Glucuronide → D-glucuronate + H+ + Ketoprofen (2-(3-Benzoylphenyl)Propionic Acid)  (cytosol)
   Genes: 766148.3.2310_56.peg

106. Losartan-N1-glucuronide beta-glucuronidase
   H2O + Losartan-N1-glucuronide → D-glucuronate + H+ + Losartan  (cytosol)
   Genes: 766148.3.2310_56.peg

107. Losartan-M4 (glucuronide derivative) beta-glucuronidase
   H2O + Losartan-M4 (glucuronide derivative) → D-glucuronate + H+ + Losartan-E3174/ losartan-M6  (cytosol)
   Genes: 766148.3.2310_56.peg

108. Losartan-N2-glucuronide / Losartan-M7 beta-glucuronidase
   H2O + Losartan-N2-glucuronide / Losartan-M7 → D-glucuronate + H+ + Losartan  (cytosol)
   Genes: 766148.3.2310_56.peg

109. Midazolam-glucuronide beta-glucuronidase
   H2O + Midazolam-Glucuronide → D-glucuronate + H+ + Midazolam  (cytosol)
   Genes: 766148.3.2310_56.peg

110. Midazolam Glucuronide beta-glucuronidase
   H2O + Midazolam Glucuronide → D-glucuronate + Midazolam  (cytosol)
   Genes: 766148.3.2310_56.peg

111. Misonidazole Glucuronide beta-glucuronidase
   H2O + Misonidazole Glucuronide → D-glucuronate + Misonidazole  (cytosol)
   Genes: 766148.3.2310_56.peg

112. Morphine 3-Glucuronide beta-glucuronidase
   H2O + Morphine 3-Glucuronide → D-glucuronate + H+ + Morphine  (cytosol)
   Genes: 766148.3.2310_56.peg

113. Morphine 6-Glucuronide beta-glucuronidase
   H2O + Morphine 6-Glucuronide → D-glucuronate + H+ + Morphine  (cytosol)
   Genes: 766148.3.2310_56.peg

114. Metronidazole Beta-D-Glucuronide beta-glucuronidase
   H2O + Metronidazole Beta-D-Glucuronide → D-glucuronate + Metronidazole  (cytosol)
   Genes: 766148.3.2310_56.peg

115. Nisoldipine (M5) Glucuronide beta-glucuronidase
   H2O + Nisoldipine (M5) Glucuronide → D-glucuronate + H+ + Nisoldipine (M5)  (cytosol)
   Genes: 766148.3.2310_56.peg

116. Norverapamil Glucuronide beta-glucuronidase
   H2O + H+ + Norverapamil Glucuronide → D-glucuronate + Norverapamil  (cytosol)
   Genes: 766148.3.2310_56.peg

117. beta-glucuronidase reaction product export Norverapamil, periplasmatic
   Norverapamil [cytosol] → Norverapamil [periplasm]

118. Nitrazepam Microbiota nitroreduction, periplasmatic
   3 H+ [periplasm] + 3 NADPH [cytosol] + Nitrazepam, Benzalin, Neozepam [periplasm] ⇌ 7-Amino Nitrozepam [periplasm] + 2 H2O [periplasm] + 3 NADP+ [cytosol]

119. N-Hydroxylated Phenacetin Glucuronide beta-glucuronidase
   N-Hydroxylated Phenacetin Glucuronide + H2O → N-Hydroxylated Phenacetin + D-glucuronate  (cytosol)
   Genes: 766148.3.2310_56.peg

120. O-Desmethylepigalantamine Glucuronide beta-glucuronidase
   H2O + O-Desmethylepigalantamine Glucuronide → D-glucuronate + O-Desmethylepigalantamine  (cytosol)
   Genes: 766148.3.2310_56.peg

121. O-Desmethylgalantamine Glucuronide beta-glucuronidase
   H2O + O-Desmethylgalantamine Glucuronide → D-glucuronate + O-Desmethylgalantamine  (cytosol)
   Genes: 766148.3.2310_56.peg

122. Etravarine Monohydroxylated Glucuronide (M7) beta-glucuronidase
   H2O + Etravarine Monohydroxylated Glucuronide (M7) → D-glucuronate + H+ + Etravarine Monohydroxylated (M1, M2, M3)  (cytosol)
   Genes: 766148.3.2310_56.peg

123. Phenobarbital O-Glucuronide beta-glucuronidase
   H2O + Phenobarbital O-Glucuronide → D-glucuronate + P-Hydroxyphenobarbital  (cytosol)
   Genes: 766148.3.2310_56.peg

124. 3-(3-Hydroxyphenyl)Propionate Glucuronide beta-glucuronidase
   H2O + 3-(3-Hydroxyphenyl)Propionate Glucuronide → D-glucuronate + p-hydroxyphenylpropionic acid  (cytosol)
   Genes: 766148.3.2310_56.peg

125. Phenacetin Glucuronide beta-glucuronidase
   H2O + Phenacetin Glucuronide → N-Hydroxylated Phenacetin + D-glucuronate  (cytosol)
   Genes: 766148.3.2310_56.peg

126. Probenecid Acyl Beta-D-Glucuronide beta-glucuronidase
   H2O + Probenecid Acyl Beta-D-Glucuronide → D-glucuronate + H+ + Probenecid  (cytosol)
   Genes: 766148.3.2310_56.peg

127. Prontosil Glucuronide beta-glucuronidase
   H2O + Prontosil Glucuronide → D-glucuronate + Prontosil  (cytosol)
   Genes: 766148.3.2310_56.peg

128. Propranolol Glucuronide beta-glucuronidase
   H2O + Propranolol Glucuronide → D-glucuronate + Propranolol  (cytosol)
   Genes: 766148.3.2310_56.peg

129. Paroxetine Mii Glucuronide beta-glucuronidase
   H2O + Paroxetine Mii Glucuronide → D-glucuronate + H+ + Paroxetine Mii  (cytosol)
   Genes: 766148.3.2310_56.peg

130. Paroxetine Mi Glucuronide beta-glucuronidase
   H2O + Paroxetine Mi Glucuronide → D-glucuronate + H+ + Paroxetine Mi  (cytosol)
   Genes: 766148.3.2310_56.peg

131. pitavastatin-glucuronide beta-glucuronidase
   2 H2O + pitavastatin-glucuronide → 2 D-glucuronate + 2 H+ + pitavastatin  (cytosol)
   Genes: 766148.3.2310_56.peg

132. pravastatin glucuronide beta-glucuronidase
   H2O + pravastatin glucuronide → D-glucuronate + pravastatin  (cytosol)
   Genes: 766148.3.2310_56.peg

133. Lactam N-Glucuronide Of R406 beta-glucuronidase
   H2O + Lactam N-Glucuronide Of R406 → D-glucuronate + H+ + R406  (cytosol)
   Genes: 766148.3.2310_56.peg

134. Glucuronide R529 beta-glucuronidase
   H2O + Glucuronide R529 → D-glucuronate + H+ + R529  (cytosol)
   Genes: 766148.3.2310_56.peg

135. Regorafenib-glucuronide beta-glucuronidase
   H2O + regorafenib-N-ß-glucuronide → D-glucuronate + H+ + Regorafenib  (cytosol)
   Genes: 766148.3.2310_56.peg

136. Repaglinide Acyl-Beta-D-Glucuronide beta-glucuronidase
   H2O + Repaglinide Acyl-Beta-D-Glucuronide → D-glucuronate + H+ + Repaglinide  (cytosol)
   Genes: 766148.3.2310_56.peg

137. SKF 104557 Carbamyl Glucuronide beta-glucuronidase
   H2O + SKF 104557 Carbamyl Glucuronide → CO2 + D-glucuronate + H+ + SKF 104557 (N-Despropyl Ropinirole)  (cytosol)
   Genes: 766148.3.2310_56.peg

138. SKF 96990 Glucuronide beta-glucuronidase
   H2O + SKF 96990 Glucuronide → D-glucuronate + SKF 96990  (cytosol)
   Genes: 766148.3.2310_56.peg

139. SKF 89124 Glucuronide beta-glucuronidase
   H2O + SKF 89124 Glucuronide → D-glucuronate + Hydroxy Ropinirole  (cytosol)
   Genes: 766148.3.2310_56.peg

140. rosuvastatin-glucuronide beta-glucuronidase
   2 H2O + rosuvastatin-glucuronide → 2 D-glucuronate + 2 H+ + rosuvastatin  (cytosol)
   Genes: 766148.3.2310_56.peg

141. R-6-Hydroxywarfarin Glucuronate beta-glucuronidase
   R-6-Hydroxywarfarin Glucuronate + H2O → R-6-Hydroxywarfarin + D-glucuronate + 2 H+  (cytosol)
   Genes: 766148.3.2310_56.peg

142. R-7-Hydroxy Warfarin Glucuronate beta-glucuronidase
   R-7-Hydroxy Warfarin Glucuronate + H2O → R-7-Hydroxywarfarin + D-glucuronate + 2 H+  (cytosol)
   Genes: 766148.3.2310_56.peg

143. R-8-Hydroxywarfarin Glucuronate beta-glucuronidase
   R-8-Hydroxywarfarin Glucuronate + H2O → R-8-Hydroxywarfarin + D-glucuronate + 2 H+  (cytosol)
   Genes: 766148.3.2310_56.peg

144. SCH 488128 beta-glucuronidase
   H2O + SCH 488128 → Ezetimibe + D-glucuronate  (cytosol)
   Genes: 766148.3.2310_56.peg

145. SCH 57871 Glucuronide beta-glucuronidase
   H2O + SCH 57871 Glucuronide → D-glucuronate + SCH 57871  (cytosol)
   Genes: 766148.3.2310_56.peg

146. Selenate reductase (2-demethylmenaquinone), periplasmatic
   2-Demethylmenaquinol 8 [cytosol] + selenate [periplasm] → 2-Demethylmenaquinone 8 [cytosol] + H2O [periplasm] + selenite [periplasm]

147. Selenate reductase (Menaquinol), periplasmatic
   Menaquinol 8 [cytosol] + selenate [periplasm] → H2O [periplasm] + Menaquinone 8 [cytosol] + selenite [periplasm]

148. Nw 1689 Acyl Glucuronide beta-glucuronidase
   H2O + Nw 1689 Acyl Glucuronide → D-glucuronate + H+ + Nw 1689 (N-Dealkylated Safinamide)  (cytosol)
   Genes: 766148.3.2310_56.peg

149. Sulfathiazole Glucuronide beta-glucuronidase
   H2O + Sulfathiazole Glucuronide → D-glucuronate + Sulfathiazole  (cytosol)
   Genes: 766148.3.2310_56.peg

150. simvastatin-acyl-glucuronide beta-glucuronidase
   H2O + simvastatin-acyl-glucuronide → D-glucuronate + H+ + simvastatin dihydroxy acid form  (cytosol)
   Genes: 766148.3.2310_56.peg

151. 2-Sulfamoylacetylphenol Glucuronide beta-glucuronidase
   H2O + 2-Sulfamoylacetylphenol Glucuronide → D-glucuronate + H+ + 2-Sulfamoylacetylphenol  (cytosol)
   Genes: 766148.3.2310_56.peg

152. SN38 glucuronide beta-glucuronidase
   H2O + SN38 glucuronide → D-glucuronate + H+ + SN-38  (cytosol)
   Genes: 766148.3.2310_56.peg

153. Sulfinpyrazone Glucuronide beta-glucuronidase
   H2O + Sulfinpyrazone Glucuronide → D-glucuronate + Sulfinpyrazone  (cytosol)
   Genes: 766148.3.2310_56.peg

154. Sulfinpyrazone Sulfone Glucuronide beta-glucuronidase
   H2O + Sulfinpyrazone Sulfone Glucuronide → D-glucuronate + Sulfinpyrazone Sulfone  (cytosol)
   Genes: 766148.3.2310_56.peg

155. Sitagliptin M3 (Ether Glucuronide Conjugate Of A Hydroxylated Derivative) beta-glucuronidase
   H2O + Sitagliptin M3 (Ether Glucuronide Conjugate Of A Hydroxylated Derivative) → D-glucuronate + Sitagliptin  (cytosol)
   Genes: 766148.3.2310_56.peg

156. Sitagliptin M4 (N-Carbomyl Glucuronide Conjugate) beta-glucuronidase
   H2O + H+ + Sitagliptin M4 (N-Carbomyl Glucuronide Conjugate) → CO2 + D-glucuronate + Sitagliptin  (cytosol)
   Genes: 766148.3.2310_56.peg

157. S-4-Hydroxywarfarin Glucuronate beta-glucuronidase
   S-4-Hydroxywarfarin Glucuronate + H2O → S-4-Hydroxywarfarin + D-glucuronate + 2 H+  (cytosol)
   Genes: 766148.3.2310_56.peg

158. S-6-Hydroxywarfarin Glucuronate beta-glucuronidase
   S-6-Hydroxywarfarin Glucuronate + H2O → S-6-Hydroxywarfarin + D-glucuronate + 2 H+  (cytosol)
   Genes: 766148.3.2310_56.peg

159. N-(2-Methyl-3-Chlorophenyl)-Anthranilic Acid beta-glucuronidase
   H2O + N-(2-Methyl-3-Chlorophenyl)-Anthranilic Acid → D-glucuronate + H+ + Tolfenamic Acid  (cytosol)
   Genes: 766148.3.2310_56.peg

160. Troglitazone Glucuronide beta-glucuronidase
   H2O + Troglitazone Glucuronide → D-glucuronate + Troglitazone  (cytosol)
   Genes: 766148.3.2310_56.peg

161. NAD(P) transhydrogenase, periplasmatic, EC 1.6.1.1
   2 H+ [periplasm] + NADH [cytosol] + NADP+ [cytosol] → 2 H+ [cytosol] + NAD+ [cytosol] + NADPH [cytosol]

162. N-(2-Hydroxymethyl-3-Chlorophenyl)-Anthranilic Acid beta-glucuronidase
   H2O + N-(2-Hydroxymethyl-3-Chlorophenyl)-Anthranilic Acid → D-glucuronate + H+ + Tolfenamic Acid 2  (cytosol)
   Genes: 766148.3.2310_56.peg

163. N-(2-Hydroxymethyl-3-Chloro-4-Hydroxyphenyl)-Anthranilic Acid beta-glucuronidase
   H2O + N-(2-Hydroxymethyl-3-Chloro-4-Hydroxyphenyl)-Anthranilic Acid → D-glucuronate + H+ + Tolfenamic Acid 2A  (cytosol)
   Genes: 766148.3.2310_56.peg

164. N-(2-Formyl-3-Chlorophenyl) Anthranilic Acid beta-glucuronidase
   H2O + N-(2-Formyl-3-Chlorophenyl) Anthranilic Acid → D-glucuronate + H+ + Tolfenamic Acid 3  (cytosol)
   Genes: 766148.3.2310_56.peg

165. Tolfenamic Acid M4A beta-glucuronidase
   H2O + Tolfenamic Acid M4A → D-glucuronate + H+ + Tolfenamic Acid 1A  (cytosol)
   Genes: 766148.3.2310_56.peg

166. N-(2-Methyl-3- Chloro-4-Hydroxyphenyl)-Anthranilic Acid beta-glucuronidase
   H2O + N-(2-Methyl-3- Chloro-4-Hydroxyphenyl)-Anthranilic Acid → D-glucuronate + H+ + Tolfenamic Acid 1A  (cytosol)
   Genes: 766148.3.2310_56.peg

167. Tolfenamic Acid M5A beta-glucuronidase
   H2O + Tolfenamic Acid M5A → D-glucuronate + Tolfenamic Acid 1B  (cytosol)
   Genes: 766148.3.2310_56.peg

168. Tolfenamic Acid M5B beta-glucuronidase
   H2O + Tolfenamic Acid M5B → D-glucuronate + N-(2-Methyl-3-Chloro-5-Hydroxyphenyl)-Anthranilic Acid  (cytosol)
   Genes: 766148.3.2310_56.peg

169. N-(2-Methyl-3-Chloro-5-Hydroxyphenyl)-Anthranilic Acid beta-glucuronidase
   H2O + N-(2-Methyl-3-Chloro-5-Hydroxyphenyl)-Anthranilic Acid → D-glucuronate + H+ + Tolfenamic Acid 1B  (cytosol)
   Genes: 766148.3.2310_56.peg

170. N-(2-Carboxy-3-Chlorophenyl)-Anthranilic Acid beta-glucuronidase
   H2O + N-(2-Carboxy-3-Chlorophenyl)-Anthranilic Acid → D-glucuronate + H+ + Tolfenamic Acid 4  (cytosol)
   Genes: 766148.3.2310_56.peg

171. N-(2-Methyl-3-Chloro-4-Metoxyphenyl)-Anthranilic Acid beta-glucuronidase
   H2O + N-(2-Methyl-3-Chloro-4-Metoxyphenyl)-Anthranilic Acid → D-glucuronate + H+ + Tolfenamic Acid 1X  (cytosol)
   Genes: 766148.3.2310_56.peg

172. Telmisartan Glucuronide beta-glucuronidase
   H2O + Telmisartan Glucuronide → D-glucuronate + H+ + Telmisartan  (cytosol)
   Genes: 766148.3.2310_56.peg

173. Tolcapone N-Acetyl Amino Glucuronide beta-glucuronidase
   H2O + Tolcapone N-Acetyl Amino Glucuronide → D-glucuronate + Tolcapone N-Acetyl Amino Metabolite  (cytosol)
   Genes: 766148.3.2310_56.peg

174. Tolcapone Amine Glucuronide beta-glucuronidase
   H2O + Tolcapone Amine Glucuronide → D-glucuronate + Tolcapone Amine Derivative  (cytosol)
   Genes: 766148.3.2310_56.peg

175. Tolcapone 3-Beta-D-Glucuronide beta-glucuronidase
   H2O + Tolcapone 3-Beta-D-Glucuronide → D-glucuronate + Tolcapone  (cytosol)
   Genes: 766148.3.2310_56.peg

176. Tempol 1-O-Glucuronide And 4-O-Glucoside beta-glucuronidase
   H2O + Tempol 1-O-Glucuronide And 4-O-Glucoside → D-glucuronate + H+ + Tempol 4-O-Glucoside  (cytosol)
   Genes: 766148.3.2310_56.peg

177. Tempol 4-O-Glucuronide beta-glucuronidase
   H2O + Tempol 4-O-Glucuronide → D-glucuronate + H+ + Tempol Hydroxylamine  (cytosol)
   Genes: 766148.3.2310_56.peg

178. thiomethyl-sulphoxide-acetaminophen-glucuronide beta-glucuronidase
   H2O + thiomethyl-sulphoxide-acetaminophen-glucuronide → D-glucuronate + thiomethyl-sulphoxide-conjugate-acetaminophen  (cytosol)
   Genes: 766148.3.2310_56.peg

179. Eltrombopag M3 (Glucuronide Conjugate) beta-glucuronidase
   2 S-Adenosyl-L-homocysteine + Eltrombopag M3 (Glucuronide Conjugate) + 4 H+ + 2 NADH → 2 S-Adenosyl-L-methionine + D-glucuronate + 2 NAD+ + Sb-611855 (Intermediate Of M3)  (cytosol)
   Genes: 766148.3.2310_56.peg

180. glucuronide-conjugate of 3-methoxy-acetaminophen beta-glucuronidase
   S-Adenosyl-L-methionine + glucuronide-conjugate of 3-methoxy-acetaminophen + H2O → 3-methoxy-acetaminophen + S-Adenosyl-L-homocysteine + D-glucuronate + H+  (cytosol)
   Genes: 766148.3.2310_56.peg

Subsystem: Drug metabolism